AGORA2 Staphylococcus hominis subsp hominis C80: Vitamin B6 metabolism
Organism: Staphylococcus hominis subsp hominis C80
7 reactions and 7 genes.

1. 4-Hydroxy-L-threonine synthase, EC 4.2.3.1
   Water + O-Phospho-4-hydroxy-L-threonine -> 4-Hydroxy-L-threonine + hydrogenphosphate  (cytosol)
   Genes: g.1455.peg.309

2. Erythrose 4-phosphate dehydrogenase, EC 1.2.1.72
   D-Erythrose 4-phosphate + Water + Nicotinamide adenine dinucleotide <-> 4-Phospho-D-erythronate + 2 proton + Nicotinamide adenine dinucleotide - reduced  (cytosol)
   Genes: 435837.3.1987.peg

3. Erythronate 4-phosphate (4per) dehydrogenase, EC 1.1.1.290
   4-Phospho-D-erythronate + Nicotinamide adenine dinucleotide <-> proton + Nicotinamide adenine dinucleotide - reduced + 2-Oxo-3-hydroxy-4-phosphobutanoate  (cytosol)
   Genes: 435837.3.1214_4.peg or 435837.3.674_4.peg

4. Pyridoxine biosynthesis glutamine amidotransferase, EC 2.4.2.-
   Glyceraldehyde 3-phosphate + L-glutamine + D-ribulose 5-phosphate(2-) -> L-glutamate + 3 Water + proton + hydrogenphosphate + Pyridoxal 5-phosphate  (cytosol)
   Genes: 435837.3.peg.1121

5. Pyridoxamine Kinase, EC 2.7.1.35
   ATP + Pyridoxamine -> ADP + proton + Pyridoxamine 5-phosphate  (cytosol)
   Genes: g.1455.peg.620

6. Pyridoxal Kinase, EC 2.7.1.35
   ATP + Pyridoxal -> ADP + proton + Pyridoxal 5-phosphate  (cytosol)
   Genes: 435837.3.1048_12.peg

7. Pyridoxine Kinase, EC 2.7.1.35
   ATP + Pyridoxine -> ADP + proton + Pyridoxine 5-phosphate  (cytosol)
   Genes: g.1455.peg.620